One subsystem of blankName (saracardoso/Metabolic_Models), a genome-scale metabolic model of Homo sapiens: 28 reactions and 10 genes.

1. MAR02117, EC 1.14.13.-
   H+ + NADPH + O2 + vitamin D3 -> calcidiol + H2O + NADP+  (mitochondria)
   Genes: CYP2E1 or CYP27A1
   Evidence: PMID 7937829 Closed in the default model.

2. MAR02138, EC 1.14.13.126
   calcidiol + H+ + NADPH + O2 -> (24R)-24,25-dihydroxycalciol + H2O + NADP+  (mitochondria)
   Genes: CYP24A1
   Evidence: PMID 12466393, 12485911

3. MAR02140, EC 1.14.13.126
   (24R)-24,25-dihydroxycalciol + H+ + NADH + O2 -> calcitetrol + H2O + NAD+  (mitochondria)
   Genes: CYP24A1 Closed in the default model.

4. MAR02143, EC 1.14.13.-
   calcitetrol + H+ + NADPH + O2 -> 24-oxo-1alpha,25-dihydroxyvitamin D3 + 2 H2O + NADP+  (mitochondria)
   Genes: COQ6 or CYP2E1 or CYP4V2

5. MAR02145, EC 1.14.13.-
   24-oxo-1alpha,25-dihydroxyvitamin D3 + H+ + NADPH + O2 -> 24-oxo-1alpha,23,25-trihydroxyvitamin D3 + H2O + NADP+  (mitochondria)
   Genes: COQ6 or CYP2E1 or CYP4V2
   Evidence: PMID 11012668

6. MAR08006
   (24R)-24,25-dihydroxycalciol + H+ + NADPH + O2 -> calcitetrol + H2O + NADP+  (mitochondria) Closed in the default model.

7. RE1309M, EC 3.4.24.16
   (24R)-24,25-dihydroxycalciol + H+ + NADH + O2 -> 23S,25,26-trihydroxyvitamin D3 + H2O + NAD+  (mitochondria)
   Genes: CYP24A1
   Evidence: PMID 11012668

8. MAR02134, EC 1.14.13.-
   23S,25,26-trihydroxyvitamin D3 + O2 -> 25-hydroxyvitamin D3-26,23-lactol + H2O2  (mitochondria)
   Genes: COQ6 or CYP2E1 or CYP4V2
   Evidence: PMID 11012668

9. MAR02136, EC 1.14.13.-
   25-hydroxyvitamin D3-26,23-lactol + O2 -> 25-hydroxyvitamin D3-26,23-lactone + H2O2  (mitochondria)
   Genes: COQ6 or CYP2E1 or CYP4V2
   Evidence: PMID 11012668

10. MAR08008
   calcidiol + H+ + NADPH + O2 -> calcitriol + H2O + NADP+  (mitochondria)
   Genes: LRP2 and CUBN and CYP27B1 and GC Closed in the default model.

11. MAR02130, EC 1.14.13.-
   23s,25-dihydroxyvitamin D3 + H2O + NADP+ -> calcidiol + H+ + NADPH + O2  (mitochondria)
   Genes: COQ6 or CYP2E1 or CYP4V2
   Evidence: PMID 11012668 Closed in the default model.

12. MAR02132, EC 1.14.13.-
   23s,25-dihydroxyvitamin D3 + H+ + NADH + O2 -> 23S,25,26-trihydroxyvitamin D3 + H2O + NAD+  (mitochondria)
   Genes: COQ6 or CYP2E1 or CYP4V2
   Evidence: PMID 11012668 Closed in the default model.

13. MAR07996, EC 1.14.13.15
   H+ + NADPH + O2 + vitamin D2 -> 25-hydroxyvitamin D2 + H2O + NADP+  (mitochondria)
   Genes: CYP27A1

14. MAR07999, EC 1.14.13.126
   25-hydroxyvitamin D2 + H+ + NADPH + O2 -> 24R,25-dihyoxyvitamin D2 + H2O + NADP+  (mitochondria)
   Genes: CYP24A1

15. MAR08004
   25-hydroxyvitamin D2 + H+ + NADPH + O2 -> 1-alpha,25-dihydroxyvitamin D2 + H2O + NADP+  (mitochondria)
   Genes: LRP2 and CUBN and CYP27B1 and GC Closed in the default model.

16. MAR08011
   previtamin D3 -> provitamin D3  (cytosol) Closed in the default model.

17. MAR02114
   provitamin D3 -> vitamin D3  (cytosol)

18. MAR02115, EC 1.14.13.159
   H+ + NADPH + O2 + vitamin D3 -> calcidiol + H2O + NADP+  (cytosol)
   Genes: CYP2R1
   Evidence: PMID 15465040, 7937829

19. MAR02118, EC 1.14.13.13
   calcidiol + H+ + NADPH + O2 -> calcitriol + H2O + NADP+  (cytosol)
   Genes: LRP2 and CUBN and CYP27B1 and GC
   Evidence: PMID 11856765, 12855575

20. MAR02129, EC 1.14.13.-
   calcidiol + H+ + NADPH + O2 -> 23s,25-dihydroxyvitamin D3 + H2O + NADP+  (cytosol)
   Genes: COQ6 or CYP2E1 or CYP4V2
   Evidence: PMID 11012668

21. MAR02131, EC 1.14.13.-
   23s,25-dihydroxyvitamin D3 + H+ + NADH + O2 -> 23S,25,26-trihydroxyvitamin D3 + H2O + NAD+  (cytosol)
   Genes: COQ6 or CYP2E1 or CYP4V2
   Evidence: PMID 11012668

22. MAR02133, EC 1.14.13.-
   23S,25,26-trihydroxyvitamin D3 + O2 -> 25-hydroxyvitamin D3-26,23-lactol + H2O2  (cytosol)
   Genes: COQ6 or CYP2E1 or CYP4V2
   Evidence: PMID 11012668

23. MAR02135, EC 1.14.13.-
   25-hydroxyvitamin D3-26,23-lactol + O2 -> 25-hydroxyvitamin D3-26,23-lactone + H2O2  (cytosol)
   Genes: COQ6 or CYP2E1 or CYP4V2
   Evidence: PMID 11012668

24. MAR02137, EC 1.14.13.126
   calcidiol + H+ + NADPH + O2 -> (24R)-24,25-dihydroxycalciol + H2O + NADP+  (cytosol)
   Genes: CYP24A1
   Evidence: PMID 12466393, 12485911

25. MAR02139, EC 1.14.13.126
   (24R)-24,25-dihydroxycalciol + H+ + NADH + O2 -> calcitetrol + H2O + NAD+  (cytosol)
   Genes: CYP24A1

26. MAR02142, EC 1.14.13.-
   calcitetrol + H+ + NADPH + O2 -> 24-oxo-1alpha,25-dihydroxyvitamin D3 + 2 H2O + NADP+  (cytosol)
   Genes: COQ6 or CYP2E1 or CYP4V2

27. MAR02144, EC 1.14.13.-
   24-oxo-1alpha,25-dihydroxyvitamin D3 + H+ + NADPH + O2 -> 24-oxo-1alpha,23,25-trihydroxyvitamin D3 + H2O + NADP+  (cytosol)
   Genes: COQ6 or CYP2E1 or CYP4V2
   Evidence: PMID 11012668

28. MAR08014
   previtamin D3 -> vitamin D3  (cytosol) Closed in the default model.

Subsystem: Vitamin D metabolism